# Folate biosynthesis - Klebsiella michiganensis RC10
KEGG pathway kmi00790
Organism: Klebsiella michiganensis RC10 (Prokaryotes > Bacteria > Enterobacteria > Klebsiella)
Projected from a reference pathway through KEGG orthologs, so not all of it need apply to this organism.
Class: Metabolism > Metabolism of cofactors and vitamins

## Tetrahydrofolate biosynthesis, GTP => THF (module M00126, complete in this genome)
Step 1: GTP => Formamidopyrimidine nucleoside triphosphate. GTP + H2O <=> Formamidopyrimidine nucleoside triphosphate (R00428, EC 3.5.4.16). Catalysed by GTP cyclohydrolase IA: folE (VW41_15175); GTP cyclohydrolase IB: VW41_07595.
Step 2: Formamidopyrimidine nucleoside triphosphate => 2,5-Diaminopyrimidine nucleoside triphosphate. Formamidopyrimidine nucleoside triphosphate + H2O <=> 2,5-Diaminopyrimidine nucleoside triphosphate + Formate (R05046, EC 3.5.4.16). Catalysed by GTP cyclohydrolase IA: folE; GTP cyclohydrolase IB: VW41_07595.
Step 3: 2,5-Diaminopyrimidine nucleoside triphosphate <=> 2,5-Diamino-6-(5'-triphosphoryl-3',4'-trihydroxy-2'-oxopentyl)-amino-4-oxopyrimidine (R05048, EC 3.5.4.16). Catalysed by GTP cyclohydrolase IA: folE; GTP cyclohydrolase IB: VW41_07595.
Step 4: 2,5-Diamino-6-(5'-triphosphoryl-3',4'-trihydroxy-2'-oxopentyl)-amino-4-oxopyrimidine => 7,8-Dihydroneopterin 3'-triphosphate. 7,8-Dihydroneopterin 3'-triphosphate + H2O <=> 2,5-Diamino-6-(5'-triphosphoryl-3',4'-trihydroxy-2'-oxopentyl)-amino-4-oxopyrimidine (R04639, EC 3.5.4.16). Catalysed by GTP cyclohydrolase IA: folE; GTP cyclohydrolase IB: VW41_07595.
Step 5: 7,8-Dihydroneopterin 3'-triphosphate => Dihydroneopterin phosphate. 7,8-Dihydroneopterin 3'-triphosphate + H2O <=> Dihydroneopterin phosphate + Diphosphate (R04638, EC 3.6.1.67). Catalysed by dihydroneopterin triphosphate diphosphatase: nudB (VW41_13335).
Step 6: Dihydroneopterin phosphate => 7,8-Dihydroneopterin. Reaction R04621. No gene is listed for this step.
  Alternative to steps 5-6: 7,8-Dihydroneopterin 3'-triphosphate => 7,8-Dihydroneopterin. 7,8-Dihydroneopterin 3'-triphosphate + 3 H2O <=> 7,8-Dihydroneopterin + 3 Orthophosphate (R04620, EC 3.1.3.1). Catalysed by alkaline phosphatase: VW41_04580.
Step 7: 7,8-Dihydroneopterin => 6-(Hydroxymethyl)-7,8-dihydropterin. 7,8-Dihydroneopterin <=> Glycolaldehyde + 6-(Hydroxymethyl)-7,8-dihydropterin (R03504, EC 4.1.2.25). Catalysed by 7,8-dihydroneopterin aldolase/epimerase/oxygenase: folB (VW41_02795).
Step 8: 6-(Hydroxymethyl)-7,8-dihydropterin => 6-Hydroxymethyl-7,8-dihydropterin diphosphate. ATP + 6-(Hydroxymethyl)-7,8-dihydropterin <=> AMP + 6-Hydroxymethyl-7,8-dihydropterin diphosphate (R03503, EC 2.7.6.3). Catalysed by 2-amino-4-hydroxy-6-hydroxymethyldihydropteridine diphosphokinase: VW41_03695.
Step 9: From the product of step 7: 6-(Hydroxymethyl)-7,8-dihydropterin => Dihydropteroate. 6-(Hydroxymethyl)-7,8-dihydropterin + 4-Aminobenzoate <=> Dihydropteroate + H2O (R03066, EC 2.5.1.15). Catalysed by dihydropteroate synthase: folP (VW41_21095).
Step 10: From the product of step 8: 6-Hydroxymethyl-7,8-dihydropterin diphosphate => Dihydropteroate. 6-Hydroxymethyl-7,8-dihydropterin diphosphate + 4-Aminobenzoate <=> Diphosphate + Dihydropteroate (R03067, EC 2.5.1.15). Catalysed by dihydropteroate synthase: folP.
Step 11: Dihydropteroate => Dihydrofolate. ATP + Dihydropteroate + L-Glutamate <=> ADP + Orthophosphate + Dihydrofolate (R02237, EC 6.3.2.12, 6.3.2.17). Catalysed by dihydrofolate synthase / folylpolyglutamate synthase: VW41_06380, VW41_15800.
Step 12: Dihydrofolate <=> Tetrahydrofolate. Tetrahydrofolate + NAD+ <=> Dihydrofolate + NADH + H+ (R00936, EC 1.5.1.3). Catalysed by dihydrofolate reductase: folA (VW41_03320); dihydromonapterin reductase / dihydrofolate reductase: VW41_09560. Alternatively: Tetrahydrofolate + NADP+ <=> Dihydrofolate + NADPH + H+ (R00939, EC 1.5.1.3). Catalysed by dihydrofolate reductase: folA; dihydromonapterin reductase / dihydrofolate reductase: VW41_09560.

## PreQ1 biosynthesis, GTP => 7-Aminomethyl-7-deazaguanine (module M00988, complete in this genome)
Step 1: GTP => Formamidopyrimidine nucleoside triphosphate. Reaction R00428 (folE, VW41_07595), as in step 1 of module M00126.
Step 2: Formamidopyrimidine nucleoside triphosphate => 2,5-Diaminopyrimidine nucleoside triphosphate. Reaction R05046 (folE, VW41_07595), as in step 2 of module M00126.
Step 3: 2,5-Diaminopyrimidine nucleoside triphosphate => 2,5-Diamino-6-(5'-triphosphoryl-3',4'-trihydroxy-2'-oxopentyl)-amino-4-oxopyrimidine. Reaction R05048 (folE, VW41_07595), as in step 3 of module M00126.
Step 4: 2,5-Diamino-6-(5'-triphosphoryl-3',4'-trihydroxy-2'-oxopentyl)-amino-4-oxopyrimidine => 7,8-Dihydroneopterin 3'-triphosphate. Reaction R04639 (folE, VW41_07595), as in step 4 of module M00126.
Step 5: 7,8-Dihydroneopterin 3'-triphosphate => 6-Carboxy-5,6,7,8-tetrahydropterin. 7,8-Dihydroneopterin 3'-triphosphate + H2O <=> 6-Carboxy-5,6,7,8-tetrahydropterin + Acetaldehyde + Triphosphate (R09959, EC 4.1.2.50). Catalysed by 6-pyruvoyltetrahydropterin/6-carboxytetrahydropterin synthase: VW41_19055.
Step 6: 6-Carboxy-5,6,7,8-tetrahydropterin => 7-Carboxy-7-carbaguanine. 6-Carboxy-5,6,7,8-tetrahydropterin <=> 7-Carboxy-7-carbaguanine + Ammonia (R10002, EC 4.3.99.3). Catalysed by 7-carboxy-7-deazaguanine synthase: VW41_19110.
Step 7: 7-Carboxy-7-carbaguanine => 7-Cyano-7-carbaguanine. 2 ATP + Ammonia + 7-Carboxy-7-carbaguanine <=> 2 AMP + 2 Diphosphate + 7-Cyano-7-carbaguanine (R09978, EC 6.3.4.20). Catalysed by 7-cyano-7-deazaguanine synthase: VW41_20680, VW41_04920.
Step 8: 7-Cyano-7-carbaguanine => 7-Aminomethyl-7-carbaguanine. 7-Aminomethyl-7-carbaguanine + 2 NADP+ <=> 7-Cyano-7-carbaguanine + 2 NADPH + 2 H+ (R07605, EC 1.7.1.13). Catalysed by 7-cyano-7-deazaguanine reductase: queF (VW41_19210).

## Molybdenum cofactor biosynthesis, GTP => molybdenum cofactor (module M00880, complete in this genome)
Step 1: GTP => (8S)-3',8-Cyclo-7,8-dihydroguanosine 5'-triphosphate. GTP + S-Adenosyl-L-methionine + Reduced acceptor <=> (8S)-3',8-Cyclo-7,8-dihydroguanosine 5'-triphosphate + 5'-Deoxyadenosine + L-Methionine + Acceptor (R09394, EC 4.1.99.22). Catalysed by GTP 3',8-cyclase: moaA (VW41_06225).
Step 2: (8S)-3',8-Cyclo-7,8-dihydroguanosine 5'-triphosphate => Precursor Z. (8S)-3',8-Cyclo-7,8-dihydroguanosine 5'-triphosphate + H2O <=> Precursor Z + Diphosphate (R11372, EC 4.6.1.17). Catalysed by cyclic pyranopterin monophosphate synthase: moaC (VW41_06235).
Step 3: Precursor Z => Molybdopterin. Precursor Z + 2 Thiocarboxy-[sulfur-carrier protein] <=> Molybdopterin + 2 Sulfur-carrier protein (R09395, EC 2.8.1.12). Catalysed by molybdopterin synthase catalytic subunit: moaE (VW41_06245).
Step 4: Molybdopterin => Adenylated molybdopterin. ATP + Molybdopterin <=> Diphosphate + Adenylated molybdopterin (R09726, EC 2.7.7.75). Catalysed by molybdopterin adenylyltransferase: VW41_06230; molybdopterin adenylyltransferase: mogA (VW41_03150).
Step 5: Adenylated molybdopterin => Molybdoenzyme molybdenum cofactor. Adenylated molybdopterin + Molybdate <=> Molybdoenzyme molybdenum cofactor + AMP + H2O (R09735, EC 2.10.1.1). Catalysed by molybdopterin molybdotransferase: VW41_15090.

## Further reactions
  GTP => 2,5-Diamino-6-(5-phospho-D-ribosylamino)pyrimidin-4(3H)-one. GTP + 4 H2O <=> Formate + 2,5-Diamino-6-(5-phospho-D-ribosylamino)pyrimidin-4(3H)-one + 2 Orthophosphate (R00425, EC 3.5.4.25). Catalysed by GTP cyclohydrolase II: ribA (VW41_12165).
  7,8-Dihydroneopterin 3'-triphosphate => 6-Pyruvoyltetrahydropterin. 7,8-Dihydroneopterin 3'-triphosphate <=> 6-Pyruvoyltetrahydropterin + Triphosphate (R04286, EC 4.2.3.12). Catalysed by 6-pyruvoyltetrahydropterin/6-carboxytetrahydropterin synthase: VW41_19055.
  7,8-Dihydroneopterin 3'-triphosphate <=> 7,8-Dihydromonapterin 3'-triphosphate (R11082, EC 5.1.99.7). Catalysed by D-erythro-7,8-dihydroneopterin triphosphate epimerase: folX (VW41_15725).
  7,8-Dihydroneopterin => 7,8-Dihydroxanthopterin. 7,8-Dihydroneopterin + Oxygen <=> 7,8-Dihydroxanthopterin + Formate + Glycolaldehyde (R11037, EC 1.13.11.81). Catalysed by 7,8-dihydroneopterin aldolase/epimerase/oxygenase: folB.
  7,8-Dihydroneopterin <=> 7,8-Dihydromonapterin (R11073, EC 5.1.99.8). Catalysed by 7,8-dihydroneopterin aldolase/epimerase/oxygenase: folB.
  7,8-Dihydromonapterin => 5,6,7,8-Tetrahydromonapterin. 5,6,7,8-Tetrahydromonapterin + NADP+ <=> 7,8-Dihydromonapterin + NADPH + H+ (R11019, EC 1.5.1.50). Catalysed by dihydromonapterin reductase / dihydrofolate reductase: VW41_09560.
  Dihydrofolate <=> Folate. Dihydrofolate + NAD+ <=> Folate + NADH + H+ (R02235, EC 1.5.1.3). Catalysed by dihydrofolate reductase: folA.
  Folate => Tetrahydrofolate. Tetrahydrofolate + 2 NAD+ <=> Folate + 2 NADH + 2 H+ (R00937, EC 1.5.1.3). Catalysed by dihydrofolate reductase: folA.
  Tetrahydrofolate <=> THF-L-glutamate. ATP + Tetrahydrofolate + L-Glutamate <=> ADP + Orthophosphate + THF-L-glutamate (R00942, EC 6.3.2.17). Catalysed by dihydrofolate synthase / folylpolyglutamate synthase: VW41_06380, VW41_15800.
  Folate => Tetrahydrofolate. Tetrahydrofolate + 2 NADP+ <=> Folate + 2 NADPH + 2 H+ (R00940, EC 1.5.1.3). Catalysed by dihydrofolate reductase: folA.
  Dihydrofolate <=> Folate. Dihydrofolate + NADP+ <=> Folate + NADPH + H+ (R02236, EC 1.5.1.3). Catalysed by dihydrofolate reductase: folA.
  7,8-Dihydrobiopterin => Tetrahydrobiopterin. Tetrahydrobiopterin + NADP+ <=> 7,8-Dihydrobiopterin + NADPH + H+ (R11765, EC 1.5.1.3). Catalysed by dihydrofolate reductase: folA.
  Molybdoenzyme molybdenum cofactor => Guanylyl molybdenum cofactor. Molybdoenzyme molybdenum cofactor + GTP <=> Guanylyl molybdenum cofactor + Diphosphate (R11581, EC 2.7.7.77). Catalysed by molybdenum cofactor guanylyltransferase: mobA (VW41_00020).
  Chorismate => 4-Amino-4-deoxychorismate. Chorismate + L-Glutamine <=> 4-Amino-4-deoxychorismate + L-Glutamate (R01716, EC 2.6.1.85). Catalysed by para-aminobenzoate synthetase component II: VW41_21885; para-aminobenzoate synthetase component I: pabB (VW41_13035).
  4-Amino-4-deoxychorismate => 4-Aminobenzoate. 4-Amino-4-deoxychorismate <=> 4-Aminobenzoate + Pyruvate (R05553, EC 4.1.3.38). Catalysed by 4-amino-4-deoxychorismate lyase: VW41_08180.
  THF-polyglutamate <=> THF-polyglutamate. ATP + THF-polyglutamate(n) + L-Glutamate <=> ADP + Orthophosphate + THF-polyglutamate(n+1) (R04241, EC 6.3.2.17). Catalysed by dihydrofolate synthase / folylpolyglutamate synthase: VW41_06380, VW41_15800.

## Modules complete in this genome
  Tetrahydrofolate biosynthesis, GTP => THF (M00126)
  Molybdenum cofactor biosynthesis, GTP => molybdenum cofactor (M00880)
  PreQ1 biosynthesis, GTP => 7-Aminomethyl-7-deazaguanine (M00988)
